One subsystem of KBase model GCF_000226315.1, a genome-scale metabolic model of Micavibrio aeruginosavorus ARL-13: 5 reactions and 5 genes.
The model file names no subsystems; reactions are grouped by the subsystem or pathway that their identifiers have in BiGG, VMH, KEGG or MetaCyc, so a group may be only a fragment of its pathway.

reaction | equation | compartment | EC | gene rule | PMID
D-Fructose 1-phosphate D-glyceraldehyde-3-phosphate-lyase | D-fructose-1-phosphate <=> Glycerone-phosphate + D-Glyceraldehyde | cytosol | 4.1.2.13 | MICA_RS05470 | -
GDP-L-fucose:NADP+ 4-oxidoreductase (3,5-epimerizing) | NADP + GDP-L-fucose <=> NADPH + H+ + GDP-4-dehydro-D-rhamnose | cytosol | 1.1.1.271 | MICA_RS02260 | -
D-Mannose 6-phosphate 1,6-phosphomutase | D-mannose-6-phosphate <=> D-Mannose1-phosphate | cytosol | 5.4.2.8 | MICA_RS03325 | -
GDP:D-mannose-1-phosphate guanylyltransferase | GDP + D-Mannose1-phosphate <=> Phosphate + GDP-mannose | cytosol | 2.7.7.22 | MICA_RS02265 | -
GDP-mannose 4,6-hydro-lyase (GDP-4-dehydro-6-deoxy-D-mannose-forming) | GDP-mannose => H2O + GDP-4-dehydro-D-rhamnose | cytosol | 4.2.1.47 | MICA_RS02255 | -

Genes: MICA_RS02255, MICA_RS05470, MICA_RS02265, MICA_RS02260, MICA_RS03325

Subsystem: Fructose and mannose metabolism